Cofactor and Prosthetic Group Biosynthesis in an organism or community that the file does not name (part 1 of 2)
Subsystem of iECO111_1330 (pascalaldo/bigg_models_data), a genome-scale metabolic model of an organism or community that the file does not name. It holds 228 reactions and 180 genes.

- CoA + apoprotein -> Adenosine 3',5'-bisphosphate + H+ + acyl carrier protein in the cytosol. acyl-carrier protein synthase (EC 2.7.8.7), encoded by ECO111_4283 or ECO111_3289.
- chorismate + L-Glutamine -> L-Glutamate + 4-amino-4-deoxychorismate in the cytosol. 4-amino-4-deoxychorismate synthase (EC 2.6.1.85), encoded by ECO111_4170 and ECO111_2318.
- 4-amino-4-deoxychorismate -> 4-Aminobenzoate + Pyruvate + H+ in the cytosol. 4-aminobenzoate synthase (EC 4.1.3.38), encoded by ECO111_1373.
- 4-Aminobenzoate + 6-hydroxymethyl-dihydropterin pyrophosphate -> Dihydropteroate + Diphosphate in the cytosol. dihydropteroate synthase (EC 2.5.1.15), encoded by ECO111_4002.
- ATP + L-Glutamate + Dihydropteroate -> 7,8-Dihydrofolate + Phosphate + H+ + ADP in the cytosol. dihydrofolate synthase (EC 6.3.2.12, 6.3.2.17), encoded by ECO111_3063.
- NADPH + 7,8-Dihydrofolate + H+ <-> NADP+ + 5,6,7,8-Tetrahydrofolate in the cytosol. dihydrofolate reductase (EC 1.5.1.3), encoded by ECO111_2075 or ECO111_0049.
- Pyruvate + Glyceraldehyde 3-phosphate + H+ -> 1-deoxy-D-xylulose 5-phosphate + CO2 in the cytosol. 1-deoxy-D-xylulose 5-phosphate synthase (EC 2.2.1.7), encoded by ECO111_0450.
- 1-deoxy-D-xylulose 5-phosphate + NADPH + H+ -> NADP+ + 2-C-methyl-D-erythritol 4-phosphate in the cytosol. 1-deoxy-D-xylulose reductoisomerase (EC 1.1.1.267), encoded by ECO111_0174.
- 2-C-methyl-D-erythritol 4-phosphate + H+ + CTP -> 4-(cytidine 5'-diphospho)-2-C-methyl-D-erythritol + Diphosphate in the cytosol. 2-C-methyl-D-erythritol 4-phosphate cytidylyltransferase (EC 2.7.7.60), encoded by ECO111_3471.
- ATP + 4-(cytidine 5'-diphospho)-2-C-methyl-D-erythritol -> 2-phospho-4-(cytidine 5'-diphospho)-2-C-methyl-D-erythritol + H+ + ADP in the cytosol. 4-(cytidine 5'-diphospho)-2-C-methyl-D-erythritol kinase (EC 2.7.1.148), encoded by ECO111_1537.
- 2-phospho-4-(cytidine 5'-diphospho)-2-C-methyl-D-erythritol -> 2-C-methyl-D-erythritol 2,4-cyclodiphosphate + CMP in the cytosol. 2-C-methyl-D-erythritol 2,4-cyclodiphosphate synthase (EC 4.6.1.12), encoded by ECO111_3470.
- 2-C-methyl-D-erythritol 2,4-cyclodiphosphate + 2 Flavodoxin reduced + H+ -> 1-hydroxy-2-methyl-2-(E)-butenyl 4-diphosphate + H2O + 2 flavodoxin semi oxidized in the cytosol. 2C-methyl-D-erythritol 2,4 cyclodiphosphate dehydratase, encoded by (ECO111_3633 and ECO111_3239) or (ECO111_0704 and ECO111_3239).
- NADH + 1-hydroxy-2-methyl-2-(E)-butenyl 4-diphosphate + H+ -> Dimethylallyl diphosphate + NAD+ + H2O in the cytosol. 1-hydroxy-2-methyl-2-(E)-butenyl 4-diphosphate reductase (dmpp) (EC 1.17.1.2), encoded by ECO111_0029.
- Dimethylallyl diphosphate + Isopentenyl diphosphate -> Geranyl diphosphate + Diphosphate in the cytosol. dimethylallyltranstransferase (EC 2.5.1.1), encoded by ECO111_0451.
- Geranyl diphosphate + Isopentenyl diphosphate -> Farnesyl diphosphate + Diphosphate in the cytosol. geranyltranstransferase (EC 2.5.1.10), encoded by ECO111_0451.
- Protoheme + H2O + Farnesyl diphosphate -> Heme O + Diphosphate in the cytosol. Heme O synthase (EC 2.5.1.-), encoded by ECO111_0461.
- 5 Isopentenyl diphosphate + Farnesyl diphosphate -> all-trans-Octaprenyl diphosphate + 5 Diphosphate in the cytosol. Octaprenyl pyrophosphate synthase (EC 2.5.1.90), encoded by ECO111_4012.
- all-trans-Octaprenyl diphosphate + H+ + 1,4-Dihydroxy-2-naphthoate -> CO2 + 2-Demethylmenaquinol 8 + Diphosphate in the cytosol. 1,4-dihydroxy-2-naphthoate octaprenyltransferase (EC 2.5.1.74), encoded by ECO111_4753.
- S-Adenosyl-L-methionine + 2-Demethylmenaquinol 8 -> Menaquinol 8 + S-Adenosyl-L-homocysteine + H+ in the cytosol. S-adenosylmethione:2-demthylmenaquinole methyltransferase (menaquinone 8) (EC 2.1.1.163), encoded by ECO111_4661.
- 4-Hydroxybenzoate + all-trans-Octaprenyl diphosphate -> 3-Octaprenyl-4-hydroxybenzoate + Diphosphate in the cytosol. Hydroxybenzoate octaprenyltransferase (EC 2.5.1.39), encoded by ECO111_4863.
- H+ + 3-Octaprenyl-4-hydroxybenzoate -> 2-Octaprenylphenol + CO2 in the cytosol. Octaprenyl-hydroxybenzoate decarboxylase (EC 4.1.1.98), encoded by ECO111_4669 and ECO111_3059.
- 2-Octaprenylphenol + 0.5 O2 -> 2-Octaprenyl-6-hydroxyphenol in the cytosol. 2-Octaprenylphenol hydroxylase, encoded by ECO111_4663.
- S-Adenosyl-L-methionine + 2-Octaprenyl-6-hydroxyphenol -> 2-Octaprenyl-6-methoxyphenol + S-Adenosyl-L-homocysteine + H+ in the cytosol. 2-octaprenyl-6-hydroxyphenol methylase (EC 2.1.1.222), encoded by ECO111_2984.
- 2-Octaprenyl-6-methoxyphenol + 0.5 O2 -> 2-Octaprenyl-6-methoxy-1,4-benzoquinol in the cytosol. 2-octaprenyl-6-methoxyphenol hydroxylase, encoded by ECO111_3645.
- 2-Octaprenyl-6-methoxy-1,4-benzoquinol + S-Adenosyl-L-methionine -> 2-Octaprenyl-3-methyl-6-methoxy- 1,4-benzoquinol + H+ + S-Adenosyl-L-homocysteine in the cytosol. 2-Octaprenyl-6-methoxy-benzoquinol methylase (EC 2.1.1.201), encoded by ECO111_4661.
- 0.5 O2 + 2-Octaprenyl-3-methyl-6-methoxy- 1,4-benzoquinol -> 2-Octaprenyl-3-methyl-5-hydroxy-6-methoxy-1,4-benzoquinol in the cytosol. 2-Octaprenyl-3-methyl-6-methoxy-1,4-benzoquinol hydroxylase, encoded by ECO111_0692.
- S-Adenosyl-L-methionine + 2-Octaprenyl-3-methyl-5-hydroxy-6-methoxy-1,4-benzoquinol -> S-Adenosyl-L-homocysteine + H+ + Ubiquinol-8 in the cytosol. 3-Dimethylubiquinonol 3-methyltransferase (EC 2.1.1.64), encoded by ECO111_2984.
- 2 ATP + 2-Octaprenyl-3-methyl-6-methoxy- 1,4-benzoquinol + 3 H2O + NAD+ -> 2 Phosphate + NADH + 3 H+ + 2-Octaprenyl-3-methyl-5-hydroxy-6-methoxy-1,4-benzoquinol + 2 ADP in the cytosol. 2-Octaprenyl-3-methyl-6-methoxy-1,4-benzoquinol hydroxylase (anaerobic), no gene assigned.
- 2 ATP + 2-Octaprenyl-6-methoxyphenol + 3 H2O + NAD+ -> 2-Octaprenyl-6-methoxy-1,4-benzoquinol + NADH + 3 H+ + 2 Phosphate + 2 ADP in the cytosol. 2-octaprenyl-6-methoxyphenol hydroxylase (anaerobic), no gene assigned.
- 3 H2O + 2-Octaprenylphenol + 2 ATP + NAD+ -> NADH + 2-Octaprenyl-6-hydroxyphenol + 2 Phosphate + 3 H+ + 2 ADP in the cytosol. 2-Octaprenylphenol hydroxylase (anaerobic), no gene assigned.
- 8 Isopentenyl diphosphate + Farnesyl diphosphate -> Undecaprenyl diphosphate + 8 Diphosphate in the cytosol. Undecaprenyl diphosphate synthase (EC 2.5.1, 2.5.1.31, 2.5.1.), encoded by ECO111_0175.
- Isopentenyl diphosphate <-> Dimethylallyl diphosphate in the cytosol. isopentenyl-diphosphate D-isomerase (EC 5.3.3.2), encoded by ECO111_3627.
- NADH + 1-hydroxy-2-methyl-2-(E)-butenyl 4-diphosphate + H+ -> Isopentenyl diphosphate + NAD+ + H2O in the cytosol. 1-hydroxy-2-methyl-2-(E)-butenyl 4-diphosphate reductase (ipdp) (EC 1.17.1.2), encoded by ECO111_0029.
- 2-C-methyl-D-erythritol 2,4-cyclodiphosphate + NADH -> NAD+ + 1-hydroxy-2-methyl-2-(E)-butenyl 4-diphosphate + H2O in the cytosol. 2C methyl D erythritol 2 4 cyclodiphosphate dehydratase, encoded by ECO111_3239.
- NAD+ + 1-deoxy-D-xylulose 5-phosphate + O-Phospho-4-hydroxy-L-threonine -> 2 H2O + Pyridoxine 5'-phosphate + CO2 + NADH + Phosphate + H+ in the cytosol. Pyridoxine 5'-phosphate synthase, encoded by ECO111_0056 and ECO111_3290.
- Pyridoxine 5'-phosphate + NAD+ -> NADH + H+ + Pyridoxal 5'-phosphate in the cytosol. pyridoxine 5'-phosphate oxidase (anaerboic, no gene assigned.
- Pyridoxal 5'-phosphate + D-Alanine -> Pyruvate + Pyridoxamine 5'-phosphate in the cytosol. D-alanine transaminase, encoded by ECO111_3277 or ECO111_0939.
- H2O + Pyridoxamine 5'-phosphate -> Pyridoxamine + Phosphate in the cytosol. hypothetical enyme (EC 3.1.3.74), no gene assigned.
- ATP + Pyridoxamine -> H+ + ADP + Pyridoxamine 5'-phosphate in the cytosol. pyridoxamine kinase (EC 2.7.1.35), encoded by ECO111_3148.
- H2O + O2 + Pyridoxamine 5'-phosphate -> Ammonium + Pyridoxal 5'-phosphate + Hydrogen peroxide in the cytosol. pyridoxamine 5'-phosphate oxidase (EC 1.4.3.5), encoded by ECO111_2108.
- L-Alanine + Pyridoxal 5'-phosphate -> Pyruvate + Pyridoxamine 5'-phosphate in the cytosol. alanine transaminase, encoded by ECO111_0939 or ECO111_3277.
- H2O + Pyridoxal 5'-phosphate -> Phosphate + Pyridoxal in the cytosol. Pyridoxal 5-phosphate phosphatase (EC 3.1.3.74), encoded by ECO111_0479 or ECO111_4654 or ECO111_0776.
- ATP + Pyridoxal -> H+ + Pyridoxal 5'-phosphate + ADP in the cytosol. pyridoxal kinase (EC 2.7.1.35), encoded by ECO111_2106 or ECO111_3148.
- Pyridoxine 5'-phosphate + O2 -> Pyridoxal 5'-phosphate + Hydrogen peroxide in the cytosol. pyridoxine 5'-phosphate oxidase (EC 1.4.3.5), encoded by ECO111_2108.
- H2O + Pyridoxine 5'-phosphate -> Phosphate + Pyridoxine in the cytosol. Pyridoxine 5-phosphate phosphatase (EC 3.1.3.74), encoded by ECO111_0776.
- ATP + Pyridoxine -> Pyridoxine 5'-phosphate + H+ + ADP in the cytosol. pyridoxine kinase (EC 2.7.1.35), encoded by ECO111_3148.
- NADPH + 1-deoxy-D-xylulose 5-phosphate + ATP + IscS with bound sulfur + dehydroglycine + H+ -> 2 H2O + CO2 + 4-Methyl-5-(2-phosphoethyl)-thiazole + Diphosphate + NADP+ + IscS sulfur acceptor protein + AMP in the cytosol. thiazole phosphate synthesis, encoded by ECO111_3254 and ECO111_4809 and ECO111_4806 and ECO111_0453 and ECO111_4808.
- 2-Methyl-4-amino-5-hydroxymethylpyrimidine diphosphate + H+ + 4-Methyl-5-(2-phosphoethyl)-thiazole -> Thiamin monophosphate + Diphosphate in the cytosol. thiamine-phosphate diphosphorylase (EC 2.5.1.3), encoded by ECO111_4810.
- Thiamin monophosphate + ATP -> ADP + Thiamine diphosphate in the cytosol. thiamine-phosphate kinase (EC 2.7.4.16), encoded by ECO111_0447.
- H2O + Thiamine diphosphate -> Thiamin monophosphate + Phosphate + H+ in the cytosol. thiamin pyrophosphatase (EC 3.6.1, 3.6.1.-, 3.6.1.15), encoded by ECO111_1482.
- Thiamine diphosphate + H+ + ADP -> adenosine thiamine triphosphate + Phosphate in the cytosol. ThDP adenylyl transferase (EC 2.7.7), no gene assigned.
- L-Cysteine + IscS sulfur acceptor protein -> L-Alanine + IscS with bound sulfur in the cytosol. ISC Cysteine desulfuration, encoded by ECO111_3254.
- Pimeloyl-[acyl-carrier protein] + L-Alanine -> 8-Amino-7-oxononanoate + CO2 + acyl carrier protein in the cytosol. 8-amino-7-oxononanoate synthase (EC 2.3.1.47), encoded by ECO111_0837.
- S-Adenosyl-L-methionine + 8-Amino-7-oxononanoate <-> S-Adenosyl-4-methylthio-2-oxobutanoate + 7,8-Diaminononanoate in the cytosol. adenosylmethionine-8-amino-7-oxononanoate transaminase (EC 2.6.1.62), encoded by ECO111_0835.
- ATP + 7,8-Diaminononanoate + CO2 -> Dethiobiotin + 3 H+ + Phosphate + ADP in the cytosol. dethiobiotin synthase (EC 6.3.3.3), encoded by ECO111_0839.
- Dethiobiotin + S-Adenosyl-L-methionine + [2Fe-2S] iron-sulfur cluster -> 5'-Deoxyadenosine + [2Fe-1S] desulfurated iron-sulfur cluster + H+ + L-Methionine + Biotin in the cytosol. Biotin synthase, encoded by ECO111_0836.
- [2Fe-1S] desulfurated iron-sulfur cluster + IscU scaffold protein + IscS with bound sulfur -> IscU with bound [2Fe-2S] cluster + IscS sulfur acceptor protein + 4 H+ in the cytosol. ISC [2Fe-2S] regeneration, encoded by ECO111_3254 and ECO111_3253.
- IscU with bound [2Fe-2S] cluster + 2 Fe2+ + FADH2 + 2 IscS with bound sulfur -> FAD + 2 IscS sulfur acceptor protein + 6 H+ + IscU with two bound [2Fe-2S] clusters in the cytosol. ISC [2Fe-2S] Synthesis II, encoded by ECO111_4630 and ECO111_3254 and ECO111_3253.
- FADH2 + 2 H+ + IscU with two bound [2Fe-2S] clusters -> FAD + IscU with bound [4Fe-4S] cluster in the cytosol. ISC [4Fe-4S] Reduction, encoded by ECO111_3253.
- IscU with bound [4Fe-4S] cluster + 4 H+ -> [4Fe-4S] iron-sulfur cluster + IscU scaffold protein in the cytosol. ISC [4Fe-4S] Transfer, encoded by ECO111_3252 and ECO111_3253.
- 2 [4Fe-4S] iron-sulfur cluster + 2 H+ + Hydrogen peroxide -> 2 H2O + 2 [3Fe-4S] damaged iron-sulfur cluster + 2 Fe3+ in the cytosol. iron-sulfur cluster damage (peroxide, spontaneous), spontaneous (no gene).
- Fe2+ + [3Fe-4S] damaged iron-sulfur cluster -> [4Fe-4S] iron-sulfur cluster in the cytosol. iron-sulfur cluster repair, encoded by ECO111_5096.
- 2 [4Fe-4S] iron-sulfur cluster + 2 Nitric oxide + 2 H+ -> H2O + 2 [3Fe-4S] damaged iron-sulfur cluster + 2 Fe3+ + Nitrous oxide in the cytosol. iron-sulfur cluster damage (nitrous oxide, spontaneous), spontaneous (no gene).
- FADH2 + 2 Fe3+ -> 2 Fe2+ + FAD + 2 H+ in the cytosol. Fe(III) reduction, encoded by ECO111_4670.
- Fe2+ + Protoporphyrin -> Protoheme + 2 H+ in the cytosol. Ferrochelatase (EC 4.99.1.1), encoded by ECO111_0510.
- 2 Fe2+ + FADH2 + IscU scaffold protein + 2 IscS with bound sulfur -> IscU with bound [2Fe-2S] cluster + FAD + 2 IscS sulfur acceptor protein + 6 H+ in the cytosol. ISC [2Fe-2S] Synthesis, encoded by ECO111_4630 and ECO111_3254 and ECO111_3253.
- IscU with bound [2Fe-2S] cluster + 4 H+ -> IscU scaffold protein + [2Fe-2S] iron-sulfur cluster in the cytosol. ISC [2Fe-2S] Transfer, encoded by ECO111_3252 and ECO111_3253.
- ATP + 2 Fe2+ + SufBCD scaffold complex + FADH2 + H2O + 2 SufSE with bound sulfur -> SufBCD with bound [2Fe-2S] cluster + Phosphate + FAD + 7 H+ + 2 SufSE sulfur acceptor complex + ADP in the cytosol. SUF [2Fe-2S] Synthesis, encoded by ECO111_4630 and ECO111_2152 and ECO111_2151 and ECO111_2150 and ECO111_2148 and ECO111_2149.
- SufBCD with bound [2Fe-2S] cluster + FADH2 + H2O + 2 SufSE with bound sulfur + ATP + 2 Fe2+ -> Phosphate + 2 SufSE sulfur acceptor complex + FAD + SufBCD with two bound [2Fe-2S] clusters + 7 H+ + ADP in the cytosol. SUF [2Fe-2S] Synthesis II, encoded by ECO111_4630 and ECO111_2152 and ECO111_2151 and ECO111_2150 and ECO111_2148 and ECO111_2149.
- FADH2 + SufBCD with two bound [2Fe-2S] clusters + 2 H+ -> FAD + SufBCD with bound [4Fe-4S] cluster in the cytosol. SUF [4Fe-4S] Reduction, encoded by ECO111_2152 and ECO111_2151 and ECO111_2150.
- 4 H+ + SufBCD with bound [4Fe-4S] cluster -> [4Fe-4S] iron-sulfur cluster + SufBCD scaffold complex in the cytosol. SUF [4Fe-4S] Transfer, encoded by ECO111_2153 and ECO111_2152 and ECO111_2151 and ECO111_2150.
- octanoate (protein bound) + 2 S-Adenosyl-L-methionine + NAD+ + [4Fe-4S] iron-sulfur cluster + H+ -> 2 5'-Deoxyadenosine + 2 Fe2+ + lipoate (protein bound) + NADH + [2Fe-2S] iron-sulfur cluster + 2 L-Methionine in the cytosol. Lipoate synthase, encoded by ECO111_0658.
- 5'-Deoxyadenosine + H2O -> 5'-deoxyribose + Adenine in the cytosol. 5'-deoxyadenosine nuclosidase, encoded by ECO111_0161.
- Fe2+ + sirohydrochlorin -> Siroheme + 3 H+ in the cytosol. sirohydrochlorin ferrochelatase (EC 4.99.1.4), encoded by ECO111_4178.
- [2Fe-1S] desulfurated iron-sulfur cluster + SufBCD scaffold complex + ATP + H2O + SufSE with bound sulfur -> SufBCD with bound [2Fe-2S] cluster + Phosphate + 5 H+ + SufSE sulfur acceptor complex + ADP in the cytosol. SUF [2Fe-2S] regeneration, encoded by ECO111_2152 and ECO111_2151 and ECO111_2150 and ECO111_2148 and ECO111_2149.
- SufBCD with bound [2Fe-2S] cluster + 4 H+ -> SufBCD scaffold complex + [2Fe-2S] iron-sulfur cluster in the cytosol. SUF [2Fe-2S] Transfer, encoded by ECO111_2153 and ECO111_2152 and ECO111_2151 and ECO111_2150.
- L-Cysteine + SufSE sulfur acceptor complex -> L-Alanine + SufSE with bound sulfur in the cytosol. SUF Cysteine desulfuration, encoded by ECO111_2148 and ECO111_2149.
- NADH + IscS with bound sulfur + MoaD Protein with bound AMP -> IscS sulfur acceptor protein + NAD+ + AMP + MoaD Protein with thiocarboxylate in the cytosol. MoaD sulfuration (nadh, assumed), encoded by ECO111_3254 and ECO111_0845.
- cyclic pyranopterin monophosphate + Cu2+ + 2 MoaD Protein with thiocarboxylate -> 2 MoaD Protein with carboxylate + molybdopterin + 5 H+ in the cytosol. molybdopterin synthase, encoded by ECO111_0845 and ECO111_0846.
- ATP + MoaD Protein with carboxylate + H+ -> MoaD Protein with bound AMP + Diphosphate in the cytosol. molybdopterin synthase sulfurylase, encoded by ECO111_0894.
- ATP + molybdopterin + H+ -> adenylated molybdopterin + Diphosphate in the cytosol. molybdopterin adenylyltransferase (EC 2.7.7.75), encoded by ECO111_0009.
- adenylated molybdopterin + molybdenum cofactor -> AMP + Cu2+ + bis-molybdenum cofactor in the cytosol. bis-molybdenum cofactor synthase, encoded by ECO111_0895.
- bis-molybdenum cofactor + H+ + GTP -> bis-molybdopterin mono-guanine dinucleotide + Diphosphate in the cytosol. bis-molybdopterin guanine dinucleotide synthase (single GDP), encoded by ECO111_4678 or (ECO111_4678 and ECO111_4677).
- H+ + bis-molybdopterin mono-guanine dinucleotide + GTP -> bis-molybdopterin guanine dinucleotide + Diphosphate in the cytosol. bis-molybdopterin guanine dinucleotide synthase, encoded by ECO111_4678 or (ECO111_4678 and ECO111_4677).
- tungsten binding cofactor + adenylated molybdopterin -> tungsten bispterin cofactor + AMP + Cu2+ in the cytosol. tungsten bispterin cofactor synthase, encoded by ECO111_0895.
- tungsten bispterin cofactor + H+ + GTP -> tungsten bispterin cofactor mono-guanine dinucleotide + Diphosphate in the cytosol. tungsten bispterin guanine dinucleotide synthase (single GDP), encoded by ECO111_4678 or (ECO111_4678 and ECO111_4677).
- tungsten bispterin cofactor mono-guanine dinucleotide + H+ + GTP -> tungsten bispterin cofactor guanine dinucleotide + Diphosphate in the cytosol. tungsten bispterin guanine dinucleotide synthase, encoded by ECO111_4678 or (ECO111_4678 and ECO111_4677).
- Molybdate + adenylated molybdopterin + 2 H+ -> molybdenum cofactor + H2O + AMP + Cu2+ in the cytosol. molybdenum cofactor synthase, encoded by ECO111_0895.
- molybdenum cofactor + CTP + H+ -> molybdopterin cytosine dinucleotide + Diphosphate in the cytosol. molybdopterin cytidine dinucleotide synthase, encoded by ECO111_3615.
- molybdenum cofactor + H+ + GTP -> molybdopterin guanine dinucleotide + Diphosphate in the cytosol. molybdopterin guanine dinucleotide synthase, encoded by ECO111_4678 or (ECO111_4678 and ECO111_4677).
- tungstate + adenylated molybdopterin + 2 H+ -> tungsten binding cofactor + H2O + AMP + Cu2+ in the cytosol. tungsten pterin cofactor synthase, encoded by ECO111_0895.
- ATP + L-Cysteine + 1-deoxy-D-xylulose 5-phosphate + L-Tyrosine -> CO2 + L-Alanine + Diphosphate + H2O + H+ + AMP + 4-Hydroxy-benzyl-alcohol + 4-Methyl-5-(2-phosphoethyl)-thiazole in the cytosol. thiazole phosphate synthesis, encoded by ECO111_3254 and ECO111_4809 and (ECO111_4806 and ECO111_4807) and ECO111_0453 and ECO111_4808.
- ATP + L-Glutamate + L-Cysteine -> Phosphate + H+ + ADP + gamma-L-Glutamyl-L-cysteine in the cytosol. gamma-glutamylcysteine synthetase (EC 6.3.2.2), encoded by ECO111_3411.
- ATP + gamma-L-Glutamyl-L-cysteine + Glycine -> Reduced glutathione + H+ + Phosphate + ADP in the cytosol. glutathione synthetase (EC 6.3.2.3), encoded by ECO111_3695.
- Formaldehyde + Reduced glutathione <-> hydroxymethylglutathione in the cytosol. formaldehyde glutathione ligase (spontaneous) (EC 4.4.1.22), spontaneous (no gene).
- NAD+ + hydroxymethylglutathione <-> NADH + H+ + S-Formylglutathione in the cytosol. formaldehyde dehydrogenase (EC 1.1.1, 1.1.1.284), encoded by ECO111_0392.
- H2O + S-Formylglutathione -> Reduced glutathione + H+ + Formate in the cytosol. S-Formylglutathione hydralase (EC 3.1.2.12), encoded by ECO111_2871 or ECO111_0391.
- Oxidized glutathione + NADPH + H+ <-> NADP+ + 2 Reduced glutathione in the cytosol. glutathione oxidoreductase (EC 1.8.1.7), encoded by ECO111_4308.
- ATP + L-Glutamate + tRNA (Glu) -> L-Glutamyl-tRNA(Glu) + AMP + Diphosphate in the cytosol. Glutamyl-tRNA synthetase (EC 6.1.1, 6.1.1.17, 6.1.1.24), encoded by ECO111_3133.
- NADPH + H+ + L-Glutamyl-tRNA(Glu) -> NADP+ + tRNA (Glu) + L-Glutamate 1-semialdehyde in the cytosol. glutamyl-tRNA reductase (EC 1.2.1.70), encoded by ECO111_1539.
- L-Glutamate 1-semialdehyde <-> 5-Amino-4-oxopentanoate in the cytosol. glutamate-1-semialdehyde aminotransferase (EC 5.4.3.8), encoded by ECO111_0156.
- 2 5-Amino-4-oxopentanoate -> 2 H2O + H+ + Porphobilinogen in the cytosol. porphobilinogen synthase (EC 4.2.1.24), encoded by ECO111_0402.
- H2O + 4 Porphobilinogen -> 4 Ammonium + Hydroxymethylbilane in the cytosol. hydroxymethylbilane synthase (EC 2.5.1.61, 4.3.1.8), encoded by ECO111_4628.
- Hydroxymethylbilane -> H2O + Uroporphyrinogen III in the cytosol. uroporphyrinogen-III synthase (EC 4.2.1.75), encoded by ECO111_4627.
- Uroporphyrinogen III + 2 S-Adenosyl-L-methionine -> dihydrosirohydrochlorin + 2 S-Adenosyl-L-homocysteine + H+ in the cytosol. uroporphyrinogen methyltransferase (EC 2.1.1.107), encoded by ECO111_4626 or ECO111_4178.
- dihydrosirohydrochlorin + NAD+ -> NADH + H+ + sirohydrochlorin in the cytosol. sirohydrochlorin dehydrogenase (NAD) (EC 1.3.1.76), encoded by ECO111_4178.
- dihydrosirohydrochlorin + Co2+ -> 2 H+ + Cobalt-precorrin-2 in the cytosol. Sirohydrochlorin cobaltochelatase (EC 4.99.1.3), encoded by ECO111_4178.
- Uroporphyrinogen III + 4 H+ -> Coproporphyrinogen III + 4 CO2 in the cytosol. uroporphyrinogen decarboxylase (uroporphyrinogen III) (EC 4.1.1.37), encoded by ECO111_4814.